Glycosylphosphatidylinositol (GPI)-anchor biosynthesis in Homo sapiens
Subsystem of blankName (saracardoso/Metabolic_Models), a genome-scale metabolic model of Homo sapiens. It holds 29 reactions and 25 genes.

reaction | equation | compartment | EC | gene rule | PMID
MAR08379 | PI pool + UDP-N-acetylglucosamine => H+ + N-acetyl-D-glucosaminylphosphatidylinositol + UDP | cytosol | 2.4.1.198 | (PIGQ and PIGH and PIGC and PIGA) or HERC3 or PYURF or PIGP or PIGY | -
MAR08380 | H2O + N-acetyl-D-glucosaminylphosphatidylinositol => 6-(alpha-D-glucosaminyl)-1-phosphatidyl-1D-myo-inositol + acetate | cytosol | 3.5.1.89 | PIGL | -
MAR08381 | 6-(alpha-D-glucosaminyl)-1-phosphatidyl-1D-myo-inositol + palmitoyl-CoA => CoA + glucosaminyl-acylphosphatidylinositol | cytosol | 2.3.-.- | PIGW | -
MAR07185 | PI pool + UDP-N-acetylglucosamine => H+ + N-acetyl-D-glucosaminylphosphatidylinositol + UDP | endoplasmic reticulum | 2.4.1.198 | (PIGQ and PIGH and PIGC and PIGA) or HERC3 or PYURF or PIGP or PIGY | -
MAR07186 | H2O + N-acetyl-D-glucosaminylphosphatidylinositol => 6-(alpha-D-glucosaminyl)-1-phosphatidyl-1D-myo-inositol + acetate | endoplasmic reticulum | 3.5.1.89 | PIGL | -
MAR07187 | 6-(alpha-D-glucosaminyl)-1-phosphatidyl-1D-myo-inositol + palmitoyl-CoA => CoA + glucosaminyl-acylphosphatidylinositol | endoplasmic reticulum | 2.3.-.- | PIGW | -
MAR08383 | dolichyl-phosphate-D-mannose + glucosaminyl-acylphosphatidylinositol => dolichyl-phosphate + H+ + mgacpail heparan sulfate | endoplasmic reticulum | 2.4.1.- | PIGM and PIGX | -
MAR08384 | dolichyl-phosphate-D-mannose + mgacpail heparan sulfate => dolichyl-phosphate + H+ + m2gacpail heparan sulfate | endoplasmic reticulum | 2.4.1.- | PIGV | -
MAR08385 | dolichyl-phosphate-D-mannose + m2gacpail heparan sulfate => dolichyl-phosphate + H+ + m3gacpail heparan sulfate | endoplasmic reticulum | 2.4.1.- | PIGB | -
MAR08393 | m3gacpail heparan sulfate + PE-LD pool => 1,2-diacylglycerol-LD-PE pool + em3gacpail heparan sulfate | endoplasmic reticulum | - | PIGF or PIGO or PIGG | -
MAR08395 | em3gacpail heparan sulfate + PE-LD pool => 1,2-diacylglycerol-LD-PE pool + emem2gacpail heparan sulfate | endoplasmic reticulum | - | PIGF or PIGG | -
MAR08399 | emem2gacpail heparan sulfate + PE-LD pool => 1,2-diacylglycerol-LD-PE pool + gpi heparan sulfate | endoplasmic reticulum | 2.7.-.- | PIGN | -
MAR08404 | glycophosphatidylinositol-(GPI)-anchored-protein-precursor + gpi heparan sulfate => gpi_prot heparan sulfate + gpi_sig | endoplasmic reticulum | - | PIGS and PIGU and PIGT and PIGK and GPAA1 | -
MAR08405 | gpi_prot heparan sulfate + H2O => dgpi_prot heparan sulfate + H+ + palmitate | endoplasmic reticulum | 3.1.-.- | PGAP1 | -
MAR08397 | em3gacpail heparan sulfate + PE-LD pool => 1,2-diacylglycerol-LD-PE pool + em2emgacpail heparan sulfate | endoplasmic reticulum | 2.7.-.- | PIGN | -
MAR08390 | dolichyl-phosphate-D-mannose + em2emgacpail heparan sulfate => dolichyl-phosphate + H+ + mem2emgacpail heparan sulfate | endoplasmic reticulum | 2.4.1.- | PIGZ | - Closed in the default model.
MAR08407 | glycophosphatidylinositol-(GPI)-anchored-protein-precursor + mem2emgacpail heparan sulfate => gpi_sig + mem2emgacpail_prot heparan sulfate | endoplasmic reticulum | - | PIGS and PIGU and PIGT and PIGK and GPAA1 | -
MAR08398 | em2emgacpail heparan sulfate + PE-LD pool => 1,2-diacylglycerol-LD-PE pool + gpi heparan sulfate | endoplasmic reticulum | - | PIGF or PIGG | -
MAR08402 | em2emgacpail heparan sulfate + glycophosphatidylinositol-(GPI)-anchored-protein-precursor => em2emgacpail_prot heparan sulfate + gpi_sig | endoplasmic reticulum | - | PIGS and PIGU and PIGT and PIGK and GPAA1 | -
MAR08403 | em2emgacpail_prot heparan sulfate + H2O => dem2emgacpail_prot heparan sulfate + H+ + palmitate | endoplasmic reticulum | 3.1.-.- | PGAP1 | -
MAR08394 | m3gacpail heparan sulfate + PE-LD pool => 1,2-diacylglycerol-LD-PE pool + m2emgacpail heparan sulfate | endoplasmic reticulum | 2.7.-.- | PIGN | -
MAR08389 | dolichyl-phosphate-D-mannose + m2emgacpail heparan sulfate => dolichyl-phosphate + H+ + m3emgacpail heparan sulfate | endoplasmic reticulum | 2.4.1.- | PIGZ | -
MAR08401 | m3emgacpail heparan sulfate + PE-LD pool => 1,2-diacylglycerol-LD-PE pool + mem2emgacpail heparan sulfate | endoplasmic reticulum | - | PIGF or PIGO or PIGG | -
MAR08396 | m2emgacpail heparan sulfate + PE-LD pool => 1,2-diacylglycerol-LD-PE pool + em2emgacpail heparan sulfate | endoplasmic reticulum | - | PIGF or PIGO or PIGG | -
MAR08406 | glycophosphatidylinositol-(GPI)-anchored-protein-precursor + m3gacpail heparan sulfate => gpi_sig + m3gacpail_prot heparan sulfate | endoplasmic reticulum | - | PIGS and PIGU and PIGT and PIGK and GPAA1 | -
MAR08392 | m2gacpail heparan sulfate + PE-LD pool => 1,2-diacylglycerol-LD-PE pool + memgacpail heparan sulfate | endoplasmic reticulum | 2.7.-.- | PIGN | -
MAR08388 | dolichyl-phosphate-D-mannose + memgacpail heparan sulfate => dolichyl-phosphate + H+ + m2emgacpail heparan sulfate | endoplasmic reticulum | 2.4.1.- | PIGB | -
MAR08391 | mgacpail heparan sulfate + PE-LD pool => 1,2-diacylglycerol-LD-PE pool + emgacpail heparan sulfate | endoplasmic reticulum | 2.7.-.- | PIGN | -
MAR08387 | dolichyl-phosphate-D-mannose + emgacpail heparan sulfate => dolichyl-phosphate + H+ + memgacpail heparan sulfate | endoplasmic reticulum | 2.4.1.- | PIGV | -